Propanoate metabolism - Saccharolobus solfataricus SARC-B
KEGG pathway ssol00640
Organism: Saccharolobus solfataricus SARC-B (Prokaryotes > Archaea > Thermoproteota > Saccharolobus)
Derived from the reference map by orthology, which does not show that the pathway is active here.
Class: Metabolism > Carbohydrate metabolism

## Propanoyl-CoA metabolism, propanoyl-CoA => succinyl-CoA (module M00741, complete in this genome)
Step 1: Propanoyl-CoA => (S)-Methylmalonyl-CoA. ATP + Propanoyl-CoA + HCO3- <=> ADP + Orthophosphate + (S)-Methylmalonyl-CoA (R01859, EC 6.4.1.3). Catalysed by acetyl-CoA/propionyl-CoA carboxylase: SULB_0262; acetyl-CoA/propionyl-CoA carboxylase: SULB_0260; biotin carboxyl carrier protein: SULB_0261.
Step 2: (S)-Methylmalonyl-CoA <=> (R)-Methylmalonyl-CoA. (R)-Methylmalonyl-CoA <=> (S)-Methylmalonyl-CoA (R02765, EC 5.1.99.1). Catalysed by methylmalonyl-CoA/ethylmalonyl-CoA epimerase: mce (SULB_0223).
Step 3: (R)-Methylmalonyl-CoA <=> Succinyl-CoA (R00833, EC 5.4.99.2). Catalysed by methylmalonyl-CoA mutase, N-terminal domain: SULB_0222; methylmalonyl-CoA mutase, C-terminal domain: SULB_0078.

## Further reactions
Propenoyl-CoA <=> 3-Hydroxypropionyl-CoA. 3-Hydroxypropionyl-CoA <=> Propenoyl-CoA + H2O (R03045, EC 4.2.1.17). Catalysed by enoyl-CoA hydratase: SULB_0430.
2-Methylcitrate => (Z)-But-2-ene-1,2,3-tricarboxylate. 2-Methylcitrate <=> (Z)-But-2-ene-1,2,3-tricarboxylate + H2O (R04424, EC 4.2.1.79). Catalysed by 2-methylcitrate dehydratase: SULB_0392.
(Z)-But-2-ene-1,2,3-tricarboxylate <=> (2S,3R)-3-Hydroxybutane-1,2,3-tricarboxylate. (2S,3R)-3-Hydroxybutane-1,2,3-tricarboxylate <=> (Z)-But-2-ene-1,2,3-tricarboxylate + H2O (R04425, EC 4.2.1.99). Catalysed by aconitate hydratase A / 2-methylisocitrate dehydratase: acnA (SULB_2101).
(2S,3R)-3-Hydroxybutane-1,2,3-tricarboxylate <=> Succinate. (2S,3R)-3-Hydroxybutane-1,2,3-tricarboxylate <=> Pyruvate + Succinate (R00409, EC 4.1.3.30). Catalysed by methylisocitrate lyase: prpB (SULB_0393).
Propanoyl-CoA <=> Propionyladenylate. Propionyladenylate + CoA <=> AMP + Propanoyl-CoA (R00926, EC 6.2.1.1). Catalysed by acetyl-CoA synthetase: SULB_0034, acs (SULB_0660), SULB_2724, SULB_2810.
Propionyladenylate <=> Propanoate. ATP + Propanoate <=> Diphosphate + Propionyladenylate (R01354, EC 6.2.1.1). Catalysed by acetyl-CoA synthetase: SULB_0034, acs, SULB_2724, SULB_2810.
Propanoate <=> Propanoyl-CoA. ATP + Propanoate + CoA <=> ADP + Orthophosphate + Propanoyl-CoA (R00920, EC 6.2.1.13). Catalysed by acetate---CoA ligase (ADP-forming): SULB_2620.
Propanoyl-CoA => 2-Oxobutanoate. 2 Oxidized ferredoxin + 2-Oxobutanoate + CoA <=> 2 Reduced ferredoxin + Propanoyl-CoA + CO2 + 2 H+ (R01199, EC 1.2.7.1). Catalysed by pyruvate ferredoxin oxidoreductase alpha subunit: SULB_0561, SULB_2870; pyruvate ferredoxin oxidoreductase beta subunit: SULB_0560, SULB_2206, SULB_2871; pyruvate ferredoxin oxidoreductase delta subunit: SULB_0562, SULB_2208, SULB_2869; pyruvate ferredoxin oxidoreductase gamma subunit: SULB_0563, SULB_2209.
Enzyme N6-(dihydrolipoyl)lysine => Enzyme N6-(lipoyl)lysine. Enzyme N6-(dihydrolipoyl)lysine + NAD+ <=> Enzyme N6-(lipoyl)lysine + NADH + H+ (R07618, EC 1.8.1.4). Catalysed by dihydrolipoyl dehydrogenase: SULB_0366, SULB_2127, SULB_2390, SULB_2421.
beta-Alanine <=> 3-Oxopropanoate. beta-Alanine + 2-Oxoglutarate <=> 3-Oxopropanoate + L-Glutamate (R00908, EC 2.6.1.19). Catalysed by 4-aminobutyrate aminotransferase: SULB_0984.
Acetyl-CoA => Malonyl-CoA. ATP + Acetyl-CoA + HCO3- <=> ADP + Orthophosphate + Malonyl-CoA (R00742, EC 6.4.1.2). Catalysed by acetyl-CoA/propionyl-CoA carboxylase: SULB_0262; acetyl-CoA/propionyl-CoA carboxylase: SULB_0260; biotin carboxyl carrier protein: SULB_0261.
Succinate <=> Succinyl-CoA. ATP + Succinate + CoA <=> ADP + Orthophosphate + Succinyl-CoA (R00405, EC 6.2.1.5). Catalysed by succinyl-CoA synthetase alpha subunit: sucD (SULB_0287); succinyl-CoA synthetase beta subunit: SULB_0286.

## Compounds on the reference map, across all species
Acetyl-CoA; Oxaloacetate; Succinate; Thiamin diphosphate; Malonyl-CoA; Succinyl-CoA; beta-Alanine; Propanoyl-CoA; 2-Oxobutanoate; Glycerone phosphate; Propanoate; (S)-Lactate; 3-Oxopropanoate; (S)-Lactaldehyde; Propanal; Acrylic acid; Methylglyoxal; Propane-1,2-diol; (S)-Methylmalonyl-CoA; Propynoate; Lactoyl-CoA; Propenoyl-CoA; 3-Hydroxypropanoate; (R)-Methylmalonyl-CoA; Methylmalonate; 2-Methylcitrate; beta-Alanyl-CoA; Propanoyl phosphate; (Z)-But-2-ene-1,2,3-tricarboxylate; (2S,3R)-3-Hydroxybutane-1,2,3-tricarboxylate; Hydroxyacetone; 3-Hydroxypropionyl-CoA; Propane-1-ol; Propionyladenylate; 2-Hydroxybutanoic acid; 3-Oxopropionyl-CoA; (S)-Methylmalonate semialdehyde; Enzyme N6-(lipoyl)lysine; Enzyme N6-(dihydrolipoyl)lysine; 2-(alpha-Hydroxypropyl)thiamine diphosphate; Enzyme N6-(S-propyldihydrolipoyl)lysine; 2-Methyl-trans-aconitate

## Modules complete in this genome
Propanoyl-CoA metabolism, propanoyl-CoA => succinyl-CoA (M00741)

## Related pathways
Glycolysis / Gluconeogenesis; Citrate cycle (TCA cycle); Glycine, serine and threonine metabolism; Cysteine and methionine metabolism; Valine, leucine and isoleucine degradation; beta-Alanine metabolism; Pyruvate metabolism; C5-Branched dibasic acid metabolism; Pantothenate and CoA biosynthesis
